AGORA2 Campylobacter coli 67 8: Pentose and glucuronate interconversions
Organism: Campylobacter coli 67 8
7 reactions and 9 genes.

1. arabinose-5-phosphate isomerase (A5PISO), EC 5.3.1.13
   D-ribulose 5-phosphate(2-) ⇌ D-Arabinose 5-phosphate  (cytosol)
   Genes: CCO7_RS07810

2. altronate hydrolase (ALTRH), EC 4.2.1.7
   D-Altronate → 2-Dehydro-3-deoxy-D-gluconate + Water  (cytosol)
   Genes: FOC43_RS05015 [WP_002779463.1] or FOC43_RS05020 [WP_002779462.1]

3. 2-dehydro-3-deoxygluconokinase (DDGLK), EC 2.7.1.178, 2.7.1.45
   2-Dehydro-3-deoxy-D-gluconate + ATP → 2-Dehydro-3-deoxy-D-gluconate 6-phosphate + ADP + proton  (cytosol)
   Genes: CCO7_RS06530

4. D ribose aldose ketose isomerase (DRIBI)
   D-ribose ⇌ D-ribulose  (cytosol)
   Genes: CCO7_RS05035

5. L-Galactono-1,4-lactone:oxygen 3-oxidoreductase (GLACOR)
   L-Galactono-1,4-lactone + O2 ⇌ L-ascorbate + Hydrogen peroxide + proton  (cytosol)
   Genes: WP_002823407.1

6. D-Galactono-1,4-lactone hydroxyacylhydrolase (GLHAH)
   gamma-D-Galactonolactone + Water ⇌ D-Galactonate + proton  (cytosol)
   Genes: pth [WP_002778160.1]

7. xylose isomerase (XYLI1), EC 5.3.1.5
   aldehydo-D-xylose ⇌ D-xylulose  (cytosol)
   Genes: WP_002813902.1 or CCO7_RS02800

Genes: CCO7_RS07810, FOC43_RS05015, FOC43_RS05020, CCO7_RS06530, CCO7_RS05035, WP_002823407.1, pth, WP_002813902.1, CCO7_RS02800